Pyruvate metabolism in Blastococcus saxobsidens (strain DD2)
Subsystem of Path2Models BMID000000140950, a genome-scale metabolic model of Blastococcus saxobsidens (strain DD2). It holds 33 reactions and 50 genes.
The model assigns no subsystems; reactions are grouped by the KEGG pathway of their KEGG reaction, so a group may be only a fragment of its pathway. Arrows are two-way because the pipeline did not curate directions.

1. Acetyl-CoA:acetyl-CoA C-acetyltransferase, EC 2.3.1.16, 2.3.1.9
   CoA + acetoacetyl-CoA(4-) <-> 2 acetyl-CoA(4-)  (intracellular)
   Genes: BLASA_0277 or BLASA_0792 or BLASA_3601 or BLASA_3896 or BLASA_4376

2. acetyl-CoA:enzyme N6-(dihydrolipoyl)lysine S-acetyltransferase, EC 2.3.1.12
   dihydrolipoylprotein + acetyl-CoA(4-) <-> CoA + [Dihydrolipoyllysine-residue acetyltransferase] S-acetyldihydrolipoyllysine  (intracellular)
   Genes: BLASA_4717 or BLASA_1301 or BLASA_1978 or BLASA_2089 or BLASA_4164 or BLASA_4718 or BLASA_4719

3. R03270, EC 1.2.4.1
   H(+) + [Dihydrolipoyllysine-residue acetyltransferase] S-acetyldihydrolipoyllysine + Thiamine diphosphate <-> 2-Hydroxyethyl-ThPP + Enzyme N6-(lipoyl)lysine  (intracellular)
   Genes: BLASA_1978 or BLASA_4718 or BLASA_4719 or BLASA_1301 or BLASA_2089 or BLASA_4164 or BLASA_4717

4. pyruvate:thiamin diphosphate acetaldehydetransferase (decarboxylating), EC 1.2.4.1, 2.2.1.6, 4.1.1.1
   H(+) + H(+) + pyruvate + Thiamine diphosphate <-> CO(2) + 2-Hydroxyethyl-ThPP  (intracellular)
   Genes: BLASA_1978 or BLASA_4718 or BLASA_4719 or BLASA_0438 or BLASA_0992 or BLASA_3850 or BLASA_3851 or BLASA_1301 or BLASA_2089 or BLASA_4164 or BLASA_4717

5. GTP:oxaloacetate carboxy-lyase (adding GTP;phosphoenolpyruvate-forming), EC 4.1.1.32
   H(+) + oxaloacetate + GTP <-> CO(2) + GDP(2-) + phosphoenolpyruvate  (intracellular)
   Genes: BLASA_4736 or BLASA_0679

6. ITP:oxaloacetate carboxy-lyase (adding ITP; phosphoenolpyruvate-forming), EC 4.1.1.32, 4.1.1.49
   H(+) + CO(2) + phosphoenolpyruvate + IDP <-> ITP(3-) + oxaloacetate  (intracellular)
   Genes: BLASA_4736 or BLASA_0679

7. (S)-malate:NAD+ oxidoreductase, EC 1.1.1.299, 1.1.1.37, 1.1.1.38
   H(+) + NADH(2-) + oxaloacetate <-> NAD(+) + (S)-malate  (intracellular)
   Genes: BLASA_4209

8. (S)-malate hydro-lyase (fumarate-forming), EC 4.2.1.2
   H2O + fumarate(2-) <-> (S)-malate  (intracellular)
   Genes: BLASA_0865

9. (S)-malate:NAD+ oxidoreductase (decarboxylating), EC 1.1.1.38, 1.1.1.39, 1.1.1.40, 4.1.1.3
   NAD(+) + (S)-malate <-> NADH(2-) + CO(2) + pyruvate  (intracellular)
   Genes: BLASA_3989

10. phosphate:oxaloacetate carboxy-lyase (adding phosphate;phosphoenolpyruvate-forming), EC 4.1.1.31
   H(+) + oxaloacetate + phosphate <-> CO(2) + H2O + phosphoenolpyruvate  (intracellular)
   Genes: BLASA_0679 or BLASA_4736

11. oxaloacetate carboxy-lyase (pyruvate-forming), EC 1.1.1.38, 1.1.1.40, 4.1.1.-, 4.1.1.3
   H(+) + oxaloacetate <-> CO(2) + pyruvate  (intracellular)
   Genes: BLASA_1293

12. pyruvate:ubiquinone oxidoreductase, EC 1.2.5.1
   H2O + pyruvate + Ubiquinone <-> CO(2) + acetate + Ubiquinol  (intracellular)
   Genes: BLASA_3049

13. ATP:acetate adenylyltransferase, EC 6.2.1.1
   H(+) + acetate + ATP <-> diphosphate(3-) + acetyl AMP  (intracellular)
   Genes: BLASA_0526

14. acetyl adenylate:CoA acetyltransferase, EC 6.2.1.1
   H(+) + AMP + acetyl-CoA(4-) <-> CoA + acetyl AMP  (intracellular)
   Genes: BLASA_0526

15. ATP:pyruvate,phosphate phosphotransferase, EC 2.7.9.1
   pyruvate + ATP + phosphate <-> H(+) + diphosphate(3-) + AMP + phosphoenolpyruvate  (intracellular)
   Genes: BLASA_1622

16. ATP:pyruvate 2-O-phosphotransferase, EC 2.7.1.40
   pyruvate + ATP <-> H(+) + ADP + phosphoenolpyruvate  (intracellular)
   Genes: BLASA_2285 or BLASA_1542 or BLASA_1289 or BLASA_1290 or BLASA_1739

17. ATP:pyruvate,water phosphotransferase, EC 2.7.9.2
   H2O + pyruvate + ATP <-> 2 H(+) + AMP + phosphoenolpyruvate + phosphate  (intracellular)
   Genes: BLASA_1289 or BLASA_1290 or BLASA_1739 or BLASA_2285

18. NTP:pyruvate O2-phosphotransferase, EC 2.7.1.40
   pyruvate + ribonucleoside triphosphate <-> ribonucleoside diphosphate + phosphoenolpyruvate  (intracellular)
   Genes: BLASA_2285 or BLASA_1289 or BLASA_1290 or BLASA_1739

19. ATP:oxaloacetate carboxy-lyase (transphosphorylating;phosphoenolpyruvate-forming), EC 4.1.1.49
   CO(2) + ADP + phosphoenolpyruvate <-> ATP + oxaloacetate  (intracellular)
   Genes: BLASA_0679 or BLASA_4736

20. (S)-Malate:(acceptor) oxidoreductase, EC 1.1.5.4, 1.1.99.16
   H(+) + FAD + (S)-malate <-> H(+) + FADH2 + oxaloacetate  (intracellular)
   Genes: BLASA_4614

21. (S)-Lactate:oxaloacetate oxidoreductase, EC 1.1.99.7
   pyruvate + (S)-malate <-> (S)-lactate + oxaloacetate  (intracellular)
   Genes: BLASA_4816

22. (S)-Lactate:ferricytochrome-c 2-oxidoreductase, EC 1.1.2.3
   2 H(+) + pyruvate + 2 ferrocytochrome c <-> (S)-lactate + 2 ferricytochrome c  (intracellular)
   Genes: BLASA_4816

23. (S)-Lactate:NAD+ oxidoreductase, EC 1.1.1.27
   H(+) + NADH(2-) + pyruvate <-> (S)-lactate + NAD(+)  (intracellular)
   Genes: BLASA_4816

24. enzyme N6-(dihydrolipoyl)lysine:NAD+ oxidoreductase, EC 1.8.1.4
   H(+) + NADH(2-) + Enzyme N6-(lipoyl)lysine <-> dihydrolipoylprotein + NAD(+)  (intracellular)
   Genes: BLASA_1301 or BLASA_2089 or BLASA_4164 or BLASA_2088 or BLASA_3982 or BLASA_4433 or BLASA_4434 or BLASA_1451 or BLASA_1978 or BLASA_4717 or BLASA_4718 or BLASA_4719

25. Pyruvate:carbon-dioxide ligase (ADP-forming), EC 6.4.1.1
   pyruvate + ATP + bicarbonate <-> H(+) + oxaloacetate + ADP + phosphate  (intracellular)
   Genes: BLASA_1293

26. (S)-malate:NADP+ oxidoreductase, EC 1.1.1.299, 1.1.1.82
   H(+) + oxaloacetate + NADPH <-> NADP(+) + (S)-malate  (intracellular)
   Genes: BLASA_4209

27. Acetyl phosphate phosphohydrolase, EC 3.6.1.7
   H2O + acetyl phosphate(2-) <-> H(+) + acetate + phosphate  (intracellular)
   Genes: BLASA_3806

28. Acetate:CoA ligase (ADP-forming), EC 6.2.1.13
   CoA + acetate + ATP <-> acetyl-CoA(4-) + ADP + phosphate  (intracellular)
   Genes: BLASA_0526

29. acetyl-CoA:3-methyl-2-oxobutanoate C-acetyltransferase (thioester-hydrolysing, carboxymethyl-forming), EC 2.3.3.13, 4.1.3.12
   H2O + acetyl-CoA(4-) + 3-methyl-2-oxobutanoate <-> H(+) + CoA + (2S)-2-isopropylmalate(2-)  (intracellular)
   Genes: BLASA_0501 or BLASA_3843

30. Acetyl-CoA:carbon-dioxide ligase (ADP-forming), EC 6.4.1.2
   H(+) + malonyl-CoA(5-) + ADP + phosphate <-> acetyl-CoA(4-) + ATP + bicarbonate  (intracellular)
   Genes: BLASA_0736 or BLASA_1291 or BLASA_1292 or BLASA_4388 or BLASA_4558 or BLASA_1277 or BLASA_4153

31. Acetyl-CoA:formate C-acetyltransferase, EC 1.97.1.4, 2.3.1.54
   CoA + pyruvate <-> acetyl-CoA(4-) + formate  (intracellular)
   Genes: BLASA_1301 or BLASA_1978 or BLASA_2089 or BLASA_4164 or BLASA_4717 or BLASA_4718 or BLASA_4719

32. pyruvate:ferredoxin 2-oxidoreductase (CoA-acetylating), EC 1.2.7.-, 1.2.7.1
   H(+) + CO(2) + reduced ferredoxin + acetyl-CoA(4-) <-> CoA + oxidized ferredoxin + pyruvate  (intracellular)
   Genes: BLASA_1301 or BLASA_1978 or BLASA_2089 or BLASA_4164 or BLASA_4717 or BLASA_4718 or BLASA_4719

33. Succinate:ubiquinone oxidoreductase, EC 1.3.5.1
   succinate(2-) + Ubiquinone <-> Ubiquinol + fumarate(2-)  (intracellular)
   Genes: BLASA_0915 or BLASA_0916 or BLASA_0917

Genes: BLASA_1978, BLASA_4718, BLASA_4719, BLASA_0438, BLASA_0992, BLASA_3850, BLASA_3851, BLASA_1301, BLASA_2089, BLASA_4164, BLASA_4717, BLASA_2285, BLASA_1542, BLASA_1289, BLASA_1290, BLASA_1739, BLASA_2088, BLASA_3982, BLASA_4433, BLASA_4434, BLASA_1451, BLASA_4736, BLASA_0679, BLASA_0865, BLASA_4209, BLASA_0277, BLASA_0792, BLASA_3601, BLASA_3896, BLASA_4376, BLASA_0501, BLASA_3843, BLASA_1622, BLASA_1293, BLASA_3989, BLASA_4614, BLASA_4816, BLASA_3049, BLASA_0526, BLASA_0736, BLASA_1291, BLASA_1292, BLASA_4388, BLASA_4558, BLASA_1277, BLASA_4153, BLASA_3806, BLASA_0915, BLASA_0916, BLASA_0917